SRR22360824_bin.17 (ParkinsonLab/Chicken_microbiome): stearate biosynthesis II (bacteria and plants)
Organism: an organism or community that the file does not name
84 reactions and 2 genes.

- ATP + CoA + Butyrate → PPi + H+ + AMP + Butyryl-CoA in the cytosol. Butanoate:CoA ligase (AMP-forming) (EC 6.2.1.3), no gene assigned.
- ATP + CoA + Palmitate → PPi + H+ + AMP + Palmitoyl-CoA in the cytosol. Palmitate:CoA ligase (AMP-forming) (EC 6.2.1.3), no gene assigned.
- ATP + CoA + fa1 → PPi + AMP + fa1coa in the cytosol. FACOAL140(ISO) (EC 6.2.1.3), no gene assigned.
- ATP + CoA + fa4 → PPi + AMP + fa4coa in the cytosol. FACOAL150(anteiso) (EC 6.2.1.3), no gene assigned.
- ATP + CoA + fa3 → PPi + AMP + fa3coa in the cytosol. FACOAL150(ISO) (EC 6.2.1.3), no gene assigned.
- ATP + CoA + fa6 → PPi + AMP + fa6coa in the cytosol. FACOAL160(ISO) (EC 6.2.1.3), no gene assigned.
- ATP + CoA + fa12 → PPi + AMP + fa12coa in the cytosol. FACOAL170(anteiso) (EC 6.2.1.3), no gene assigned.
- ATP + CoA + fa11 → PPi + AMP + fa11coa in the cytosol. FACOAL170(ISO) (EC 6.2.1.3), no gene assigned.
- H+ + NADH + (2E)-Dodecenoyl-[acp] → NAD + Dodecanoyl-ACP in the cytosol. Dodecanoyl-[acyl-carrier protein]:malonyl-CoA C-acyltransferase(decarboxylating, oxoacyl- and enoyl-reducing) (EC 1.3.1.9), encoded by k141_160364_8840_8082.
- H+ + Dodecanoyl-ACP + Malonyl-acyl-carrierprotein- → CO2 + ACP + 3-oxotetradecanoyl-acp in the cytosol. dodecanoyl-[acyl-carrier-protein]:malonyl-[acyl-carrier-protein] C-acyltransferase (decarboxylating) (EC 2.3.1.179, 2.3.1.41), encoded by k141_160364_14586_13357.
- H2O + Dodecanoyl-ACP → H+ + ACP + ddca in the cytosol. Dodecanoyl-[acyl-carrier-protein] hydrolase (EC 3.1.2.14), no gene assigned.
- ATP + CoA + ddca → PPi + H+ + AMP + Lauroyl-CoA in the cytosol. acyl-coenzyme A ligase (EC 6.2.1.3), no gene assigned.
- (R)-3-Hydroxybutanoyl-[acyl-carrier protein] → H2O + But-2-enoyl-[acyl-carrier protein] in the cytosol. (3R)-3-Hydroxybutanoyl-[acyl-carrier-protein] hydro-lyase (EC 4.2.1.59, 4.2.1.58, 4.2.1.60, 4.2.1.61), no gene assigned.
- H+ + NADH + But-2-enoyl-[acyl-carrier protein] → NAD + Butyryl-ACP in the cytosol. Butyryl-[acyl-carrier protein]:malonyl-CoA C-acyltransferase(decarboxylating, oxoacyl- and enoyl-reducing) (EC 1.3.1.9), encoded by k141_160364_8840_8082.
- H+ + Butyryl-ACP + Malonyl-acyl-carrierprotein- → CO2 + ACP + 3-Oxohexanoyl-[acp] in the cytosol. butyryl-[acyl-carrier protein]:malonyl-[acyl-carrier-protein] C-acyltransferase (decarboxylating) (EC 2.3.1.179, 2.3.1.41), encoded by k141_160364_14586_13357.
- (R)-3-Hydroxyacyl-[acyl-carrier protein] ⇌ H2O + But-2-enoyl-[acyl-carrier protein] in the cytosol. 3-hydroxyacyl-[acyl-carrier-protein] dehydratase (n-C4:0) (EC 4.2.1.59, 4.2.1.58, 4.2.1.60, 4.2.1.61), no gene assigned.
- D-3-Hydroxyhexanoyl-[acp] ⇌ H2O + (2E)-Hexenoyl-[acp] in the cytosol. (3R)-3-Hydroxybutanoyl-[acyl-carrier-protein] hydro-lyase (EC 4.2.1.59, 4.2.1.58, 4.2.1.60, 4.2.1.61), no gene assigned.
- H+ + NADH + (2E)-Hexenoyl-[acp] → NAD + Hexanoyl-ACP in the cytosol. Hexanoyl-[acyl-carrier protein]:malonyl-CoA C-acyltransferase(decarboxylating, oxoacyl- and enoyl-reducing) (EC 1.3.1.9), encoded by k141_160364_8840_8082.
- H+ + Hexanoyl-ACP + Malonyl-acyl-carrierprotein- → CO2 + ACP + 3-oxooctanoyl-acp in the cytosol. hexanoyl-[acyl-carrier protein]:malonyl-[acyl-carrier-protein] C-acyltransferase (decarboxylating) (EC 2.3.1.179, 2.3.1.41), encoded by k141_160364_14586_13357.
- R-3-hydroxypalmitoyl-acyl-carrierprotein- ⇌ H2O + (2E)-Hexadecenoyl-[acp] in the cytosol. (3R)-3-Hydroxypalmitoyl-[acyl-carrier-protein] hydro-lyase (EC 4.2.1.59, 4.2.1.58, 4.2.1.60, 4.2.1.61), no gene assigned.
- H+ + NADH + (2E)-Hexadecenoyl-[acp] → NAD + hexadecanoyl-acp in the cytosol. Hexadecanoyl-[acyl-carrier protein]:malonyl-CoA C-acyltransferase(decarboxylating, oxoacyl- and enoyl-reducing) (EC 1.3.1.9), encoded by k141_160364_8840_8082.
- H+ + NADH + (2E)-Hexadecenoyl-[acp] → NAD + Palmitoyl-ACP in the cytosol. trans hexadecenoyl-[acp] reductase (EC 1.3.1.9), encoded by k141_160364_8840_8082.
- H+ + Malonyl-acyl-carrierprotein- + Palmitoyl-ACP → CO2 + ACP + 3-Oxooctadecanoyl-[acyl-carrier protein] in the cytosol. 3-oxoacyl-[acyl-carrier-protein] synthase (n-C18:0) (EC 2.3.1.179, 2.3.1.41), encoded by k141_160364_14586_13357.
- (R)-3-Hydroxydecanoyl-[acyl-carrier protein] ⇌ H2O + (2E)-Decenoyl-[acp] in the cytosol. (3R)-3-Hydroxybutanoyl-[acyl-carrier-protein] hydro-lyase (EC 4.2.1.59, 4.2.1.58, 4.2.1.60, 4.2.1.61), no gene assigned.
- H+ + NADH + (2E)-Decenoyl-[acp] → NAD + Decanoyl-ACP in the cytosol. Decanoyl-[acyl-carrier protein]:malonyl-CoA C-acyltransferase(decarboxylating, oxoacyl- and enoyl-reducing) (EC 1.3.1.9), encoded by k141_160364_8840_8082.
- H+ + Decanoyl-ACP + Malonyl-acyl-carrierprotein- → CO2 + ACP + 3-oxododecanoyl-acp in the cytosol. Decanoyl-[acyl-carrier protein]:malonyl-[acyl-carrier-protein] C-acyltransferase (decarboxylating) (EC 2.3.1.179, 2.3.1.41), encoded by k141_160364_14586_13357.
- H2O + Decanoyl-ACP → H+ + ACP + Decanoate in the cytosol. fatty-acyl-ACP hydrolase (EC 3.1.2.14), no gene assigned.
- ATP + CoA + Decanoate → PPi + H+ + AMP + Decanoyl-CoA in the cytosol. fatty-acid--CoA ligase (decanoate), peroxisomal (EC 6.2.1.3), no gene assigned.
- (R)-3-Hydroxyoctanoyl-[acyl-carrier protein] → H2O + (2E)-Octenoyl-[acp] in the cytosol. (3R)-3-Hydroxybutanoyl-[acyl-carrier-protein] hydro-lyase (EC 4.2.1.59, 4.2.1.58, 4.2.1.60, 4.2.1.61), no gene assigned.
- H+ + NADH + (2E)-Octenoyl-[acp] → NAD + Octanoyl-ACP in the cytosol. Octanoyl-[acyl-carrier protein]:malonyl-CoA C-acyltransferase(decarboxylating, oxoacyl- and enoyl-reducing) (EC 1.3.1.9), encoded by k141_160364_8840_8082.
- H+ + Octanoyl-ACP + Malonyl-acyl-carrierprotein- → CO2 + 3-oxodecanoyl-acp + ACP in the cytosol. Octanoyl-[acyl-carrier protein]:malonyl-[acyl-carrier-protein] C-acyltransferase (decarboxylating) (EC 2.3.1.179, 2.3.1.41), encoded by k141_160364_14586_13357.
- H2O + Octanoyl-ACP → H+ + ACP + octanoate in the cytosol. fatty-acyl-ACP hydrolase (EC 3.1.2.14), no gene assigned.
- ATP + CoA + octanoate → PPi + H+ + AMP + Octanoyl-CoA in the cytosol. octanoyl-CoA ligase (EC 6.2.1.3), no gene assigned.
- HMA ⇌ H2O + (2E)-Tetradecenoyl-[acp] in the cytosol. (3R)-3-Hydroxypalmitoyl-[acyl-carrier-protein] hydro-lyase (EC 4.2.1.59, 4.2.1.58, 4.2.1.60, 4.2.1.61), no gene assigned.
- H+ + NADH + (2E)-Tetradecenoyl-[acp] → NAD + Myristoyl-ACP in the cytosol. Tetradecanoyl-[acyl-carrier protein]:malonyl-CoA C-acyltransferase(decarboxylating, oxoacyl- and enoyl-reducing) (EC 1.3.1.9), encoded by k141_160364_8840_8082.
- H+ + Myristoyl-ACP + Malonyl-acyl-carrierprotein- → CO2 + ACP + 3-oxohexadecanoyl-acp in the cytosol. Tetradecanoyl-[acyl-carrier protein]:malonyl-[acyl-carrier-protein] C-acyltransferase (decarboxylating) (EC 2.3.1.179, 2.3.1.41), encoded by k141_160364_14586_13357.
- H2O + Myristoyl-ACP → H+ + ACP + Myristic acid in the cytosol. fatty-acyl-ACP hydrolase (EC 3.1.2.14), no gene assigned.
- ATP + CoA + Myristic acid → PPi + H+ + AMP + Myristoyl-CoA in the cytosol. acyl-coenzyme A ligase (EC 6.2.1.3), no gene assigned.
- H+ + NADH + trans-2,3-Dehydroacyl-[acyl-carrier protein] → NAD + Acyl-[acyl-carrier protein] in the cytosol. acyl-[acyl-carrier-protein]:NAD+ oxidoreductase (EC 1.3.1.9), encoded by k141_160364_8840_8082.
- R-3-hydroxypalmitoyl-acyl-carrierprotein- ⇌ H2O + 2-Hexadecenoyl-[acyl-carrier protein] in the cytosol. (3R)-3-Hydroxypalmitoyl-[acyl-carrier protein] hydro-lyase (EC 4.2.1.59, 4.2.1.58, 4.2.1.60, 4.2.1.61), no gene assigned.
- H+ + NADH + (2E)-Octadecenoyl-[acp] → NAD + Stearoyl-[acyl-carrier protein] in the cytosol. rxn07579 (EC 1.3.1.9), encoded by k141_160364_8840_8082.
- H2O + Stearoyl-[acyl-carrier protein] → H+ + ACP + ocdca in the cytosol. RXN-9548 (EC 3.1.2.14), no gene assigned.
- ATP + CoA + ocdca → PPi + H+ + AMP + strcoa in the cytosol. acyl-coenzyme A ligase (EC 6.2.1.3), no gene assigned.
- (R)-3-hydroxy-cis-dodec-5-enoyl-[acyl-carrier protein] → H2O + trans-3-cis-5-dodecenoyl-[acyl-carrier protein] in the cytosol. 3-hydroxyacyl-[acyl-carrier-protein] dehydratase (n-C12:1) (EC 4.2.1.59, 4.2.1.58, 4.2.1.60, 4.2.1.61), no gene assigned.
- H+ + NADH + trans-3-cis-5-dodecenoyl-[acyl-carrier protein] ⇌ NAD + cis-dodec-5-enoyl-[acyl-carrier protein] in the cytosol. enoyl-[acyl-carrier-protein] reductase (NADH) (n-C12:1) (EC 1.3.1.9), encoded by k141_160364_8840_8082.
- H+ + Malonyl-acyl-carrierprotein- + cis-dodec-5-enoyl-[acyl-carrier protein] → CO2 + ACP + 3-oxo-cis-myristol-7-eoyl-[acyl-carrier protein] in the cytosol. 3-oxoacyl-[acyl-carrier-protein] synthase (n-C14:1) (EC 2.3.1.179, 2.3.1.41), encoded by k141_160364_14586_13357.
- (R)-3-hydroxy-cis-myristol-7-eoyl-[acyl-carrier protein] → H2O + trans-3-cis-7-myristoleoyl-[acyl-carrier protein] in the cytosol. 3-hydroxyacyl-[acyl-carrier-protein] dehydratase (n-C14:1) (EC 4.2.1.59, 4.2.1.58, 4.2.1.60, 4.2.1.61), no gene assigned.
- H+ + NADH + trans-3-cis-7-myristoleoyl-[acyl-carrier protein] ⇌ NAD + Tetradecenoyl-ACP in the cytosol. enoyl-[acyl-carrier-protein] reductase (NADH) (n-C14:1) (EC 1.3.1.9), encoded by k141_160364_8840_8082.
- H+ + Malonyl-acyl-carrierprotein- + Tetradecenoyl-ACP → CO2 + ACP + 3-oxo-cis-palm-9-eoyl-[acyl-carrier protein] in the cytosol. 3-oxoacyl-[acyl-carrier-protein] synthase (n-C16:1) (EC 2.3.1.179, 2.3.1.41), encoded by k141_160364_14586_13357.
- (R)-3-hydroxy-cis-palm-9-eoyl-[acyl-carrier protein] → H2O + trans-3-cis-9-palmitoleoyl-[acyl-carrier protein] in the cytosol. 3-hydroxyacyl-[acyl-carrier-protein] dehydratase (n-C16:1) (EC 4.2.1.59, 4.2.1.58, 4.2.1.60, 4.2.1.61), no gene assigned.
- H+ + NADH + trans-3-cis-9-palmitoleoyl-[acyl-carrier protein] ⇌ NAD + Hexadecenoyl-ACP in the cytosol. enoyl-[acyl-carrier-protein] reductase (NADH) (n-C16:1) (EC 1.3.1.9), encoded by k141_160364_8840_8082.
- H+ + Malonyl-acyl-carrierprotein- + Hexadecenoyl-ACP → CO2 + ACP + 3-oxo-cis-vacc-11-enoyl-[acyl-carrier protein] in the cytosol. 3-oxoacyl-[acyl-carrier-protein] synthase (n-C18:1) (EC 2.3.1.179, 2.3.1.41), encoded by k141_160364_14586_13357.
- R-3-Hydroxyoctadecanoyl-acyl-carrierprotein- → H2O + trans-octadec-2-enoyl-[acyl-carrier protein] in the cytosol. 3-hydroxyacyl-[acyl-carrier-protein] dehydratase (n-C18:0) (EC 4.2.1.59, 4.2.1.58, 4.2.1.60, 4.2.1.61), no gene assigned.
- (R)-3-hydroxy-cis-vacc-11-enoyl-[acyl-carrier protein] → H2O + trans-3-cis-11-vacceoyl-[acyl-carrier protein] in the cytosol. 3-hydroxyacyl-[acyl-carrier-protein] dehydratase (n-C18:1) (EC 4.2.1.59, 4.2.1.58, 4.2.1.60, 4.2.1.61), no gene assigned.
- H+ + NADH + trans-3-cis-11-vacceoyl-[acyl-carrier protein] ⇌ NAD + Octadecenoyl-ACP in the cytosol. enoyl-[acyl-carrier-protein] reductase (NADH) (n-C18:1) (EC 1.3.1.9), encoded by k141_160364_8840_8082.
- H+ + Malonyl-acyl-carrierprotein- + cis-dec-3-enoyl-[acyl-carrier protein] → CO2 + ACP + 3-oxo-cis-dodec-5-enoyl-[acyl-carrier protein] in the cytosol. 3-oxoacyl-[acyl-carrier-protein] synthase (n-C12:1) (EC 2.3.1.179, 2.3.1.41), encoded by k141_160364_14586_13357.
- ATP [cytosol] + CoA [cytosol] + H+ [extracellular space] + Decanoate [extracellular space] → PPi [cytosol] + 2 H+ [cytosol] + AMP [cytosol] + Decanoyl-CoA [cytosol]. fatty-acid-CoA ligase (decanoate transport via vectoral Co-A coupling) (EC 6.2.1.3), no gene assigned.
- ATP [cytosol] + CoA [cytosol] + H+ [extracellular space] + ddca [extracellular space] → PPi [cytosol] + 2 H+ [cytosol] + AMP [cytosol] + Lauroyl-CoA [cytosol]. fatty-acid-CoA ligase (dodecanoate transport via vectoral Co-A coupling) (EC 6.2.1.3), no gene assigned.
- ATP [cytosol] + CoA [cytosol] + H+ [extracellular space] + Myristic acid [extracellular space] → PPi [cytosol] + 2 H+ [cytosol] + AMP [cytosol] + Myristoyl-CoA [cytosol]. fatty-acid-CoA ligase (tetradecanoate transport via vectoral Co-A coupling) (EC 6.2.1.3), no gene assigned.
- ATP [cytosol] + CoA [cytosol] + H+ [extracellular space] + tetradecenoate [extracellular space] → PPi [cytosol] + H+ [cytosol] + AMP [cytosol] + Tetradecenoyl-CoA [cytosol]. fatty-acid-CoA ligase (tetradecenoate transport via vectoral Co-A coupling) (EC 6.2.1.3), no gene assigned.
- ATP [cytosol] + CoA [cytosol] + H+ [extracellular space] + Palmitate [extracellular space] → PPi [cytosol] + 2 H+ [cytosol] + AMP [cytosol] + Palmitoyl-CoA [cytosol]. fatty-acid-CoA ligase (hexadecanoate transport via vectoral Co-A coupling) (EC 6.2.1.3), no gene assigned.
- ATP [cytosol] + CoA [cytosol] + H+ [extracellular space] + hexadecenoate [extracellular space] → PPi [cytosol] + H+ [cytosol] + AMP [cytosol] + Hexadecenoyl-CoA [cytosol]. fatty-acid-CoA ligase (hexadecenoate transport via vectoral Co-A coupling) (EC 6.2.1.3), no gene assigned.
- ATP [cytosol] + CoA [cytosol] + H+ [extracellular space] + ocdca [extracellular space] → PPi [cytosol] + 2 H+ [cytosol] + AMP [cytosol] + strcoa [cytosol]. fatty-acid-CoA ligase (octadecanoate transport via vectoral Co-A coupling) (EC 6.2.1.3), no gene assigned.
- ATP [cytosol] + CoA [cytosol] + H+ [extracellular space] + octadecenoate [extracellular space] → PPi [cytosol] + H+ [cytosol] + AMP [cytosol] + Octadecenoyl-CoA [cytosol]. fatty-acid-CoA ligase (octadecenoate transport via vectoral Co-A coupling) (EC 6.2.1.3), no gene assigned.
- ATP [cytosol] + CoA [cytosol] + H+ [extracellular space] + Hexanoate [extracellular space] → PPi [cytosol] + 2 H+ [cytosol] + AMP [cytosol] + Hexanoyl-CoA [cytosol]. fatty-acid-CoA ligase (hexanoate transport via vectoral Co-A coupling) (EC 6.2.1.3), no gene assigned.
- ATP [cytosol] + CoA [cytosol] + H+ [extracellular space] + octanoate [extracellular space] → PPi [cytosol] + 2 H+ [cytosol] + AMP [cytosol] + Octanoyl-CoA [cytosol]. fatty-acid-CoA ligase (octanoate transport via vectoral Co-A coupling) (EC 6.2.1.3), no gene assigned.
- ATP + CoA + octadecynoate → PPi + AMP + Octadecynoyl-CoA in the cytosol. fatty-acid--CoA ligase (octadecynoate) (EC 6.2.1.3), no gene assigned.
- H2O + Octadecanoyl-ACP → H+ + ACP + ocdca in the cytosol. fatty-acyl-ACP hydrolase (EC 3.1.2.14), no gene assigned.
- ATP + CoA + Fatty acid (Iso-C16:1) ⇌ PPi + H+ + AMP + Iso-C16:1 CoA in the cytosol. fatty-acid--CoA ligase (Iso-C16:1) (EC 6.2.1.3), no gene assigned.
- ATP + CoA + Fatty acid (Anteiso-C17:1) ⇌ PPi + H+ + AMP + Anteiso-C17:1 CoA in the cytosol. fatty-acid--CoA ligase (anteiso-C17:1) (EC 6.2.1.3), no gene assigned.
- ATP + CoA + Fatty acid (Iso-C17:1) ⇌ PPi + H+ + AMP + Iso-C17:1 CoA in the cytosol. fatty-acid--CoA ligase (Iso-C17:1) (EC 6.2.1.3), no gene assigned.
- ATP + CoA + fa1 → PPi + AMP + Iso-C14:0 CoA in the cytosol. fatty-acid--CoA ligase (Iso-C14:0) (EC 6.2.1.3), no gene assigned.
- ATP + CoA + fa4 → PPi + AMP + Anteiso-C15:0 CoA in the cytosol. fatty-acid--CoA ligase (anteiso-C15:0) (EC 6.2.1.3), no gene assigned.
- ATP + CoA + fa3 → PPi + AMP + Iso-C15:0 CoA in the cytosol. fatty-acid--CoA ligase (Iso-C15:0) (EC 6.2.1.3), no gene assigned.
- ATP + CoA + fa6 → PPi + AMP + Iso-C16:0 CoA in the cytosol. fatty-acid--CoA ligase (Iso-C16:0) (EC 6.2.1.3), no gene assigned.
- ATP + CoA + fa11 → PPi + AMP + Iso-C17:0 CoA in the cytosol. fatty-acid--CoA ligase (Iso-C17:0) (EC 6.2.1.3), no gene assigned.
- ATP + CoA + Oleate → PPi + H+ + AMP + cis-octadec-9-enoyl-coa in the cytosol. acyl coa transferase (c18:1(c9)) (EC 6.2.1.3), no gene assigned.
- 12 H+ + 8 NADPH + 4 Malonyl-acyl-carrierprotein- + Iso-C6:0 ACP → 4 H2O + 8 NADP + 4 CO2 + 4 ACP + Iso-C14:0 ACP in the cytosol. b-ketoacyl synthetase (Iso-C14:0) (EC 2.3.1.179, 2.3.1.41), encoded by k141_160364_14586_13357.
- 12 H+ + 8 NADPH + 4 Malonyl-acyl-carrierprotein- + Iso-C7:0 ACP → 4 H2O + 8 NADP + 4 CO2 + 4 ACP + iso-C15:0 ACP in the cytosol. b-ketoacyl synthetase (Iso-C15:0) (EC 2.3.1.179, 2.3.1.41), encoded by k141_160364_14586_13357.
- 15 H+ + 10 NADPH + 5 Malonyl-acyl-carrierprotein- + Fatty Acid (n-C5:0 ACP) → 5 H2O + 10 NADP + 5 CO2 + 5 ACP + pentadecanoyl-ACP (n-C15:0ACP) in the cytosol. b-ketoacyl synthetase (C15:0) (EC 2.3.1.179, 2.3.1.41), encoded by k141_160364_14586_13357.
- 15 H+ + 10 NADPH + 5 Malonyl-acyl-carrierprotein- + Iso-C6:0 ACP → 5 H2O + 10 NADP + 5 CO2 + 5 ACP + Iso-C16:0 ACP in the cytosol. b-ketoacyl synthetase (Iso-C16:0) (EC 2.3.1.179, 2.3.1.41), encoded by k141_160364_14586_13357.
- 18 H+ + 12 NADPH + 6 Malonyl-acyl-carrierprotein- + Fatty Acid (n-C5:0 ACP) → 6 H2O + 12 NADP + 6 CO2 + 6 ACP + heptadecanoyl-ACP (n-C17:0ACP) in the cytosol. b-ketoacyl synthetase (C17:0) (EC 2.3.1.179, 2.3.1.41), encoded by k141_160364_14586_13357.
- H+ + Malonyl-acyl-carrierprotein- → CO2 + Acetyl-ACP in the cytosol. MALONYL-ACPDECARBOX-RXN (EC 2.3.1.179, 2.3.1.41), encoded by k141_160364_14586_13357.
- H+ + Malonyl-acyl-carrierprotein- + Acetyl-ACP → CO2 + ACP + Acetoacetyl-ACP in the cytosol. Acyl-[acyl-carrier-protein]:malonyl-[acyl-carrier-protein] C-acyltransferase (decarboxylating) (EC 2.3.1.179, 2.3.1.41), encoded by k141_160364_14586_13357.